A KEGG organism pathway
Organism: Erythrobacter sp. BLCC-B19 (Prokaryotes > Bacteria > Alphaproteobacteria > Erythrobacter)
Genes are placed on KEGG's reference pathway by orthology. The organism may not use every step.
Only part of this genome's gene assignments is listed here.

Reactions
- Ammonia => L-Glutamine. ATP + L-Glutamate + Ammonia <=> ADP + Orthophosphate + L-Glutamine (R00253, EC 6.3.1.2). Catalysed by glutamine synthetase: glnA (PS060_10135).
- L-Glutamate <=> Ammonia. L-Glutamate + NADP+ + H2O <=> 2-Oxoglutarate + Ammonia + NADPH + H+ (R00248, EC 1.4.1.13, 1.4.1.4). Catalysed by glutamate dehydrogenase (NADP+): gdhA (PS060_09800); glutamate synthase (NADPH) large chain: gltB (PS060_15345).
- L-Glutamine => L-Glutamate. 2 L-Glutamate + NADP+ <=> L-Glutamine + 2-Oxoglutarate + NADPH + H+ (R00114, EC 1.4.1.13). Catalysed by glutamate synthase (NADPH) large chain: gltB.
- Nitrile => Ammonia. Nitrile + 2 H2O <=> Carboxylate + Ammonia (R00540, EC 3.5.5.1). Catalysed by nitrilase: PS060_12715.

Name of this pathway: Nitrogen metabolism - Erythrobacter sp. BLCC-B19
KEGG pathway erq00910
Class: Metabolism > Energy metabolism
